heme b biosynthesis II (anaerobic) in Klebsiella oxytoca
Subsystem of Klebsiella_oxytoca_Metacyc (JunGeng/Microbiota-D3), a genome-scale metabolic model of Klebsiella oxytoca. It holds 4 reactions and 7 genes.

reaction | equation | compartment | EC | gene rule | PMID
uroporphyrinogen-III decarboxylase;uroporphyrinogen decarboxylase;uroporphyrinogen III decarboxylase | 4 H+ + uroporphyrinogen-III => 4 CO2 + coproporphyrinogen III | system | 4.1.1.37 | WP_014227501.1 | -
coproporphyrinogen dehydrogenase;coproporphyrinogen III dehydrogenase | coproporphyrinogen III + 2 S-Adenosyl-L-methionine => 2 CO2 + 2 5'-deoxyadenosine + 2 L-methionine + protoporphyrinogen IX | system | 1.3.98.3 | WP_032751248.1 or WP_047722781.1 | -
protoporphyrinogen dehydrogenase | 3 Menaquinones + protoporphyrinogen IX => 3 MQH2 + protoporphyrin IX | system | 1.3.5.3 | WP_025108385.1 | -
protoporphyrin ferrochelatase;deferrochelatase | ferroheme b + 2 H+ <=> Fe2+ + protoporphyrin IX | system | 4.99.1.1 | WP_009654897.1 or WP_032748303.1 or WP_047724108.1 | -

Genes: WP_032751248.1, WP_047722781.1, WP_025108385.1, WP_014227501.1, WP_009654897.1, WP_032748303.1, WP_047724108.1